NGO_556 (aimeepotter/Gc_GENRE_2022): Murein Recycling
Organism: an organism or community that the file does not name
28 reactions and 18 genes.
The model file names no subsystems; reactions are grouped by the subsystem or pathway that their identifiers have in BiGG, VMH, KEGG or MetaCyc, so a group may be only a fragment of its pathway.

1. Murein D,D-endopeptidase (murein5px4p) (MDDEP3pp)
   H2O + two-disacharide-linked-murein-units-pentapeptide-crosslinked-tetrapeptide-A2pm-D-ala--middle-of-chain => two-linked-disacharide-pentapeptide-and-tetrapeptide-murein-units-uncrosslinked-middle-of-chain  (periplasm)
   Genes: NGO0327 or NGO0107 or NGO0443

2. Murein D,D-endopeptidase (murein4px4px4p) (MDDEP4pp)
   H2O + three-disacharide-linked-murein-units-tetrapeptide-crosslinked-tetrapeptide-A2pm-D-ala--tetrapeptide-corsslinked-tetrapeptide-A2pm-D-ala--middle-of-chain => three-disacharide-linked-murein-units-tetrapeptide-crosslinked-tetrapeptide-A2pm-D-ala--one-uncrosslinked-tetrapaptide--middle-of-chain  (periplasm)
   Genes: NGO0327 or NGO0107 or NGO0443

3. Murein lytic transglycosylase (murein4px4p4p) (MLTGY4pp)
   three-disacharide-linked-murein-units-tetrapeptide-crosslinked-tetrapeptide-A2pm-D-ala--one-uncrosslinked-tetrapaptide--middle-of-chain => N-Acetyl-D-glucosamine-anhydrous-N-Acetylmuramyl-tetrapeptide + two-disacharide-linked-murein-units-tetrapeptide-corsslinked-tetrapeptide-A2pm-D-ala--middle-of-chain  (periplasm)
   Genes: NGO0608 or NGO1033 or NGO0626 or NGO2048

4. N-Acetyl-D-glucosamine(anhydrous)N-Acetylmuramyl-tetrapeptide amidase (AGM4PApp)
   N-Acetyl-D-glucosamine-anhydrous-N-Acetylmuramyl-tetrapeptide + H2O => L-alanine-D-glutamate-meso-2-6-diaminoheptanedioate-D-alanine + N-Acetyl-D-glucosamine-anhydrous-N-Acetylmuramic-acid  (periplasm)
   Genes: NGO1502

5. GlcNAc-anhMurNAc transport in via proton symport (AGMt2pp)
   N-Acetyl-D-glucosamine-anhydrous-N-Acetylmuramic-acid [periplasm] + H [periplasm] => N-Acetyl-D-glucosamine-anhydrous-N-Acetylmuramic-acid [cytosol] + H [cytosol]
   Genes: NGO1599

6. N-Acetyl-D-glucosamine(anhydrous)N-Acetylmuramyl beta -1,4-N-acetylglucosaminidase (AGMH)
   N-Acetyl-D-glucosamine-anhydrous-N-Acetylmuramic-acid + H2O => N-Acetyl-D-glucosamine + 1-6-anhydrous-N-Acetylmuramate  (cytosol)
   Genes: NGO0135

7. 1,6-anhydrous-N-Acetylmuramate kinase (ANHMK)
   1-6-anhydrous-N-Acetylmuramate + ATP + H2O => N-acetylmuramate-6-phosphate + ADP + H  (cytosol)
   Genes: NGO1583

8. N-Acetyl-D-glucosamine(anhydrous)N-Acetylmuramyl-tetrapeptide L,D-carboxypeptidase (periplasmic) (AGM4PCPpp)
   N-Acetyl-D-glucosamine-anhydrous-N-Acetylmuramyl-tetrapeptide + H2O => D-Alanine + N-Acetyl-D-glucosamine-anhydrous-N-Acetylmuramyl-tripeptide  (periplasm)
   Genes: Blank

9. N-Acetyl-D-glucosamine(anhydrous)N-Acetylmuramyl-tripeptide amidase (AGM3PApp)
   N-Acetyl-D-glucosamine-anhydrous-N-Acetylmuramyl-tripeptide + H2O => L-alanine-D-glutamate-meso-2-6-diaminoheptanedioate + N-Acetyl-D-glucosamine-anhydrous-N-Acetylmuramic-acid  (periplasm)
   Genes: NGO1502

10. GlcNAc-anhMurNAc tripeptide transport in via proton symport (AGM3Pt2pp)
   N-Acetyl-D-glucosamine-anhydrous-N-Acetylmuramyl-tripeptide [periplasm] + H [periplasm] => N-Acetyl-D-glucosamine-anhydrous-N-Acetylmuramyl-tripeptide [cytosol] + H [cytosol]
   Genes: NGO1599

11. N-Acetyl-D-glucosamine(anhydrous)N-Acetylmuramyl-tripeptide amidase (AGM3PA)
   N-Acetyl-D-glucosamine-anhydrous-N-Acetylmuramyl-tripeptide + H2O => L-alanine-D-glutamate-meso-2-6-diaminoheptanedioate + N-Acetyl-D-glucosamine-anhydrous-N-Acetylmuramic-acid  (cytosol)
   Genes: NGO0237

12. L-alanyl-gamma-D-glutamyl-meso-diaminopimelate hydrolase (LADGMDH)
   L-alanine-D-glutamate-meso-2-6-diaminoheptanedioate + H2O => meso-2-6-Diaminoheptanedioate + L-alanine-D-glutamate  (cytosol)
   Genes: NGO0845

13. UDP-N-acetylmuramate:L-alanyl-gamma-D-glutamyl-meso-diaminopimelate ligase (UM3PL)
   L-alanine-D-glutamate-meso-2-6-diaminoheptanedioate + ATP + UDP-N-acetylmuramate => ADP + H + Phosphate + UDP-N-acetylmuramoyl-L-alanyl-D-gamma-glutamyl-meso-2-6-diaminopimelate  (cytosol)
   Genes: NGO0815 or NGO0815

14. N-Acetyl-D-glucosamine(anhydrous)N-Acetylmuramyl-tripeptide beta -1,4-N-acetylglucosaminidase (AGM3PH)
   N-Acetyl-D-glucosamine-anhydrous-N-Acetylmuramyl-tripeptide + H2O => N-Acetyl-D-glucosamine + 1-6-anhydrous-N-Acetylmuramyl-tripeptide  (cytosol)
   Genes: NGO0135

15. Anhydrous-N-Acetylmuramyl-tripeptide amidase (AM3PA)
   1-6-anhydrous-N-Acetylmuramyl-tripeptide + H2O => L-alanine-D-glutamate-meso-2-6-diaminoheptanedioate + 1-6-anhydrous-N-Acetylmuramate  (cytosol)
   Genes: NGO0237

16. GlcNAc-anhMurNAc tetrapeptide transport in via proton symport (AGM4Pt2pp)
   N-Acetyl-D-glucosamine-anhydrous-N-Acetylmuramyl-tetrapeptide [periplasm] + H [periplasm] => N-Acetyl-D-glucosamine-anhydrous-N-Acetylmuramyl-tetrapeptide [cytosol] + H [cytosol]
   Genes: NGO1599

17. N-Acetyl-D-glucosamine(anhydrous)N-Acetylmuramyl-tetrapeptide amidase (AGM4PA)
   N-Acetyl-D-glucosamine-anhydrous-N-Acetylmuramyl-tetrapeptide + H2O => L-alanine-D-glutamate-meso-2-6-diaminoheptanedioate-D-alanine + N-Acetyl-D-glucosamine-anhydrous-N-Acetylmuramic-acid  (cytosol)
   Genes: NGO0237

18. UDP-N-acetylmuramate:L-alanyl-gamma-D-glutamyl-meso-diaminopimelate-D-alanine ligase (UM4PL)
   L-alanine-D-glutamate-meso-2-6-diaminoheptanedioate-D-alanine + ATP + UDP-N-acetylmuramate => ADP + H + Phosphate + UDP-N-acetylmuramoyl-L-alanyl-D-gamma-glutamyl-meso-2-6-diaminopimelate-D-alanine  (cytosol)
   Genes: NGO0815 or NGO0815

19. UDP-N-acetylmuramoyl-L-alanyl-D-gamma-glutamyl-meso-2,6-diaminopimelate-D-alanine L,D-carboxypeptidase (UM4PCP)
   H2O + UDP-N-acetylmuramoyl-L-alanyl-D-gamma-glutamyl-meso-2-6-diaminopimelate-D-alanine => D-Alanine + UDP-N-acetylmuramoyl-L-alanyl-D-gamma-glutamyl-meso-2-6-diaminopimelate  (cytosol)
   Genes: NGO1274

20. N-Acetyl-D-glucosamine(anhydrous)N-Acetylmuramyl-tetrapeptide L,D-carboxypeptidase (AGM4PCP)
   N-Acetyl-D-glucosamine-anhydrous-N-Acetylmuramyl-tetrapeptide + H2O => D-Alanine + N-Acetyl-D-glucosamine-anhydrous-N-Acetylmuramyl-tripeptide  (cytosol)
   Genes: NGO1274

21. N-Acetyl-D-glucosamine(anhydrous)N-Acetylmuramyl-tetrapeptide beta -1,4-N-acetylglucosaminidase (AGM4PH)
   N-Acetyl-D-glucosamine-anhydrous-N-Acetylmuramyl-tetrapeptide + H2O => N-Acetyl-D-glucosamine + 1-6-anhydrous-N-Acetylmuramyl-tetrapeptide  (cytosol)
   Genes: NGO0135

22. Anhydrous-N-Acetylmuramyl-tetrapeptide amidase (AM4PA)
   1-6-anhydrous-N-Acetylmuramyl-tetrapeptide + H2O => L-alanine-D-glutamate-meso-2-6-diaminoheptanedioate-D-alanine + 1-6-anhydrous-N-Acetylmuramate  (cytosol)
   Genes: NGO0237

23. Anhydrous-N-Acetylmuramyl-tetrapeptide L,D-carboxypeptidase (AM4PCP)
   1-6-anhydrous-N-Acetylmuramyl-tetrapeptide + H2O => D-Alanine + 1-6-anhydrous-N-Acetylmuramyl-tripeptide  (cytosol)
   Genes: NGO1274

24. Murein D,D-endopeptidase (murein4px4p) (MDDEP1pp)
   H2O + two-disacharide-linked-murein-units-tetrapeptide-corsslinked-tetrapeptide-A2pm-D-ala--middle-of-chain => two-linked-disacharide-tetrapeptide-murein-units-uncrosslinked-middle-of-chain  (periplasm)
   Genes: NGO0327 or NGO0107 or NGO0443

25. Murein lytic transglycosylase (murein4p4p) (MLTGY1pp)
   two-linked-disacharide-tetrapeptide-murein-units-uncrosslinked-middle-of-chain => 2 N-Acetyl-D-glucosamine-anhydrous-N-Acetylmuramyl-tetrapeptide  (periplasm)
   Genes: NGO0608 or NGO1033 or NGO0626 or NGO2048

26. Murein lytic transglycosylase (murein4p3p) (MLTGY2pp)
   two-linked-disacharide-tetrapeptide-and-tripeptide-murein-units-uncrosslinked-middle-of-chain => N-Acetyl-D-glucosamine-anhydrous-N-Acetylmuramyl-tripeptide + N-Acetyl-D-glucosamine-anhydrous-N-Acetylmuramyl-tetrapeptide  (periplasm)
   Genes: NGO0608 or NGO1033 or NGO0626 or NGO2048

27. Murein L,D-endopeptidase (murein5px3p) (periplasm) (MLDEP2pp)
   Two disacharide linked murein units, pentapeptide corsslinked tripeptide (A2pm->A2pm) (middle of chain) + H2O => Two linked disacharide pentapeptide and tripeptide murein units (uncrosslinked, middle of chain)  (periplasm)
   Genes: NGO0571 or NGO1686

28. Murein lytic transglycosylase (murein3p3p) (periplasm) (MLTGY3pp)
   Two linked disacharide tripeptide murein units (uncrosslinked, middle of chain) => 2 N-Acetyl-D-glucosamine-anhydrous-N-Acetylmuramyl-tripeptide  (periplasm)
   Genes: NGO0608 or NGO1033 or NGO0626 or NGO2048